akk_GCF_000020225.1 (Zhangjyfree/fast-mic-manuscript): thiazole component of thiamine diphosphate biosynthesis I
Organism: an organism or community that the file does not name
5 reactions and 5 genes.

1. 1-Deoxy-D-xylulose-5-phosphate pyruvate-lyase (carboxylating), EC 2.2.1.7
   H+ + Pyruvate + Glyceraldehyde3-phosphate -> CO2 + 1-deoxy-D-xylulose5-phosphate  (cytosol)
   Genes: NC_010655_1_317
   KEGG R05636; MetaNetX MNXR97831

2. thiazole synthase, EC 2.8.1.10
   1-deoxy-D-xylulose5-phosphate + C-terminal Gly-NH-CH(2)-C(O)SH residue + Iminoglycine -> 2 H2O + (2R,5Z)-4-methyl-5-[2-(phosphonatooxy)ethylidene]-2,5-dihydro-1,3-thiazole-2-carboxylate + C-terminal Gly-Gly residue  (cytosol)
   Genes: NC_010655_1_721

3. 2-iminoacetate synthase, EC 4.1.99.19
   S-Adenosyl-L-methionine + NADPH + L-Tyrosine -> H+ + L-Methionine + NADP + 5'-Deoxyadenosine + Iminoglycine + p-Cresol  (cytosol)
   Genes: NC_010655_1_1120

4. RXN-9787, EC 2.8.1.7
   L-Cysteine + a [ThiI sulfur-carrier protein]-L-cysteine -> L-Alanine + a ThiI persulfide  (cytosol)
   Genes: NC_010655_1_194 or NC_010655_1_473

5. RXN-9788, EC 2.8.1.7
   2 Reducedferredoxin + a ThiI persulfide + Adenylated-ThiS-Proteins -> AMP + 2 Oxidizedferredoxin + a [ThiI sulfur-carrier protein]-L-cysteine + C-terminal Gly-NH-CH(2)-C(O)SH residue  (cytosol)
   Genes: NC_010655_1_194 or NC_010655_1_473